Pentose phosphate pathway - Bacillus cereus ATCC 14579
KEGG pathway bce00030
Organism: Bacillus cereus ATCC 14579 (Prokaryotes > Bacteria > Bacilli > Bacillus)
Derived from the reference map by orthology, which does not show that the pathway is active here.
Class: Metabolism > Carbohydrate metabolism

The pentose phosphate pathway is a process of glucose turnover that produces NADPH as reducing equivalents and pentoses as essential parts of nucleotides. There are two different phases in the pathway. One is irreversible oxidative phase in which glucose-6P is converted to ribulose-5P by oxidative decarboxylation, and NADPH is generated. The other is reversible non-oxidative phase in which phosphorylated sugars are interconverted to generate xylulose-5P, ribulose-5P, and ribose-5P. Phosphoribosyl pyrophosphate (PRPP) formed from ribose-5P is an activated compound used in the biosynthesis of histidine and purine/pyrimidine nucleotides. This pathway map also shows the Entner-Doudoroff pathway where 6-P-gluconate is dehydrated and then cleaved into pyruvate and glyceraldehyde-3P.

Pentose phosphate pathway, non-oxidative phase, fructose-6P => ribose-5P (module M00007, complete in this genome):
(1) D-Fructose 6-phosphate + D-Glyceraldehyde 3-phosphate <=> D-Erythrose 4-phosphate + D-Xylulose 5-phosphate (R01067, EC 2.2.1.1). Catalysed by transketolase: BC3682.
(2) D-Erythrose 4-phosphate + D-Fructose 6-phosphate <=> Sedoheptulose 7-phosphate + D-Glyceraldehyde 3-phosphate. Sedoheptulose 7-phosphate + D-Glyceraldehyde 3-phosphate <=> D-Erythrose 4-phosphate + D-Fructose 6-phosphate (R08575, EC 2.2.1.2). Catalysed by transaldolase: BC0665, BC3371.
(3) Sedoheptulose 7-phosphate + D-Glyceraldehyde 3-phosphate <=> D-Ribose 5-phosphate + D-Xylulose 5-phosphate (R01641, EC 2.2.1.1). Catalysed by transketolase: BC3682.
(4) D-Xylulose 5-phosphate <=> D-Ribulose 5-phosphate. D-Ribulose 5-phosphate <=> D-Xylulose 5-phosphate (R01529, EC 5.1.3.1). Catalysed by ribulose-phosphate 3-epimerase: BC3858.
(5) D-Ribulose 5-phosphate <=> D-Ribose 5-phosphate. D-Ribose 5-phosphate <=> D-Ribulose 5-phosphate (R01056, EC 5.3.1.6). Catalysed by ribose 5-phosphate isomerase A: BC2796; ribose 5-phosphate isomerase B: BC5318.

Pentose phosphate pathway (Pentose phosphate cycle) (module M00004, partly present):
(1) beta-D-Glucose 6-phosphate => D-Glucono-1,5-lactone 6-phosphate. Reaction R02736 or R10907. No gene is listed for this step.
(2) D-Glucono-1,5-lactone 6-phosphate => 6-Phospho-D-gluconate. D-Glucono-1,5-lactone 6-phosphate + H2O <=> 6-Phospho-D-gluconate (R02035, EC 3.1.1.31). Catalysed by 6-phosphogluconolactonase: BC3368.
(3) 6-Phospho-D-gluconate => D-Ribulose 5-phosphate. 6-Phospho-D-gluconate + NADP+ <=> D-Ribulose 5-phosphate + CO2 + NADPH + H+ (R01528, EC 1.1.1.44). Catalysed by 6-phosphogluconate dehydrogenase: BC2225, BC3372. Alternatively: 6-Phospho-D-gluconate + NAD+ <=> D-Ribulose 5-phosphate + CO2 + NADH + H+ (R10221, EC 1.1.1.343). Catalysed by 6-phosphogluconate dehydrogenase: BC2225, BC3372.
(4) D-Ribulose 5-phosphate <=> D-Xylulose 5-phosphate. Reaction R01529 (BC3858), as in step 4 of module M00007.
(5) From the product of step 3: D-Ribulose 5-phosphate <=> D-Ribose 5-phosphate. Reaction R01056 (BC2796, BC5318), as in step 5 of module M00007.
(6) D-Ribose 5-phosphate + D-Xylulose 5-phosphate <=> Sedoheptulose 7-phosphate + D-Glyceraldehyde 3-phosphate. Reaction R01641 (BC3682), as in step 3 of module M00007.
(7) Sedoheptulose 7-phosphate + D-Glyceraldehyde 3-phosphate <=> D-Erythrose 4-phosphate + D-Fructose 6-phosphate. Reaction R08575 (BC0665, BC3371), as in step 2 of module M00007.
(8) D-Erythrose 4-phosphate + D-Xylulose 5-phosphate <=> D-Fructose 6-phosphate + D-Glyceraldehyde 3-phosphate. Reaction R01067 (BC3682), as in step 1 of module M00007.
(9) D-Fructose 6-phosphate <=> alpha-D-Glucose 6-phosphate. alpha-D-Glucose 6-phosphate <=> D-Fructose 6-phosphate (R13199, EC 5.3.1.9). Catalysed by glucose-6-phosphate isomerase: BC4898.
(10) alpha-D-Glucose 6-phosphate <=> beta-D-Glucose 6-phosphate (R02739, EC 5.3.1.9). Catalysed by glucose-6-phosphate isomerase: BC4898.

Formaldehyde assimilation, ribulose monophosphate pathway (module M00345, partly present):
(1) D-Ribulose 5-phosphate + Formaldehyde <=> D-arabino-Hex-3-ulose 6-phosphate. Reaction R05338. No gene is listed for this step.
(2) D-arabino-Hex-3-ulose 6-phosphate <=> D-Fructose 6-phosphate. Reaction R05339. No gene is listed for this step.
(3) D-Fructose 6-phosphate => D-Fructose 1,6-bisphosphate. ATP + D-Fructose 6-phosphate <=> ADP + D-Fructose 1,6-bisphosphate (R00756, EC 2.7.1.11). Catalysed by 6-phosphofructokinase 1: BC4600.
(4) D-Fructose 1,6-bisphosphate <=> D-Glyceraldehyde 3-phosphate. D-Fructose 1,6-bisphosphate <=> Glycerone phosphate + D-Glyceraldehyde 3-phosphate (R01068, EC 4.1.2.13). Catalysed by fructose-bisphosphate aldolase, class II: BC5335.

Further reactions:
D-Ribose 5-phosphate <=> 5-Phospho-alpha-D-ribose 1-diphosphate. ATP + D-Ribose 5-phosphate <=> AMP + 5-Phospho-alpha-D-ribose 1-diphosphate (R01049, EC 2.7.6.1). Catalysed by ribose-phosphate pyrophosphokinase: BC0055.
2-Dehydro-3-deoxy-D-gluconate => 2-Dehydro-3-deoxy-6-phospho-D-gluconate. ATP + 2-Dehydro-3-deoxy-D-gluconate <=> ADP + 2-Dehydro-3-deoxy-6-phospho-D-gluconate (R01541, EC 2.7.1.45). Catalysed by 2-dehydro-3-deoxygluconokinase: BC4843.
D-Glyceraldehyde 3-phosphate => 3-Phospho-D-glycerate. D-Glyceraldehyde 3-phosphate + NADP+ + H2O <=> 3-Phospho-D-glycerate + NADPH + H+ (R01058, EC 1.2.1.9). Catalysed by glyceraldehyde-3-phosphate dehydrogenase (NADP+): BC0868.
D-Fructose 1,6-bisphosphate => D-Fructose 6-phosphate. D-Fructose 1,6-bisphosphate + H2O <=> D-Fructose 6-phosphate + Orthophosphate (R00762, EC 3.1.3.11). Catalysed by fructose-1,6-bisphosphatase II: BC4962, BC5333.
alpha-D-Glucose 6-phosphate <=> beta-D-Fructose 6-phosphate (R02740, EC 5.3.1.9). Catalysed by glucose-6-phosphate isomerase: BC4898.
D-Gluconic acid => 6-Phospho-D-gluconate. ATP + D-Gluconic acid <=> ADP + 6-Phospho-D-gluconate (R01737, EC 2.7.1.12). Catalysed by gluconokinase: BC2223, BC3369.
D-Gluconic acid <=> 2-Keto-D-gluconic acid. D-Gluconic acid + NADP+ <=> 2-Keto-D-gluconic acid + NADPH + H+ (R01739, EC 1.1.1.215). Catalysed by glyoxylate/hydroxypyruvate/2-ketogluconate reductase: BC4903.
D-Ribose <=> D-Ribose 5-phosphate. ATP + D-Ribose <=> ADP + D-Ribose 5-phosphate (R01051, EC 2.7.1.15). Catalysed by ribokinase: BC0660.
alpha-D-Ribose 1-phosphate <=> D-Ribose 5-phosphate (R01057, EC 5.4.2.2, 5.4.2.7). Catalysed by phosphoglucomutase: BC4919; phosphopentomutase: BC4087.
beta-D-Glucose <=> D-Glucono-1,5-lactone. beta-D-Glucose + NAD+ <=> D-Glucono-1,5-lactone + NADH + H+ (R01520, EC 1.1.1.47). Catalysed by glucose 1-dehydrogenase: BC4715.
beta-D-Glucose <=> D-Glucono-1,5-lactone. beta-D-Glucose + NADP+ <=> D-Glucono-1,5-lactone + NADPH + H+ (R01521, EC 1.1.1.47). Catalysed by glucose 1-dehydrogenase: BC4715.
2-Deoxy-D-ribose 1-phosphate <=> 2-Deoxy-D-ribose 5-phosphate (R02749, EC 5.4.2.7). Catalysed by phosphopentomutase: BC4087.
2-Deoxy-D-ribose 5-phosphate <=> D-Glyceraldehyde 3-phosphate. 2-Deoxy-D-ribose 5-phosphate <=> D-Glyceraldehyde 3-phosphate + Acetaldehyde (R01066, EC 4.1.2.4). Catalysed by deoxyribose-phosphate aldolase: BC1820.
Deoxyribose <=> 2-Deoxy-D-ribose 5-phosphate. 2-Deoxy-D-ribose 5-phosphate + ADP <=> Deoxyribose + ATP (R02750, EC 2.7.1.15). Catalysed by ribokinase: BC0660.

Modules complete in this genome:
PRPP biosynthesis, ribose-5P => PRPP (M00005)
Pentose phosphate pathway, non-oxidative phase, fructose-6P => ribose-5P (M00007)
